One subsystem of Lactobacillus apis strain R-53131 (Tjmoutinho/Lactobacillus), a genome-scale metabolic model of Lactobacillus apis: 32 reactions and 27 genes.
The model file names no subsystems; reactions are grouped by the subsystem or pathway that their identifiers have in BiGG, VMH, KEGG or MetaCyc, so a group may be only a fragment of its pathway.

1. ATP:CMP phosphotransferase, EC 2.7.4.14, 2.7.4.25
   ATP + CMP + H+ <-> ADP + CDP  (cytosol)
   Genes: 303541_._4_._peg_._363

2. ATP:dCMP phosphotransferase, EC 2.7.4.14, 2.7.4.25
   ATP + H+ + dCMP <-> ADP + dCDP  (cytosol)
   Genes: 303541_._4_._peg_._363

3. dCMP aminohydrolase, EC 3.5.4.12
   H2O + H+ + dCMP -> NH3 + dUMP  (cytosol)
   Genes: 303541_._4_._peg_._901

4. ATP:deoxyuridine 5'-phosphotransferase, EC 2.7.1.21
   ATP + Deoxyuridine <-> ADP + H+ + dUMP  (cytosol)
   Genes: 303541_._4_._peg_._474

5. ATP:dUMP phosphotransferase, EC 2.7.4.4, 2.7.4.9
   ATP + H+ + dUMP <-> ADP + dUDP  (cytosol)
   Genes: 303541_._4_._peg_._125

6. Orotidine-5'-phosphate:diphosphate phospho-alpha-D-ribosyl-transferase, EC 2.4.2.10
   PRPP + Orotate -> PPi + H+ + Orotidylic acid  (cytosol)
   Genes: 303541_._4_._peg_._96

7. orotidine-5'-phosphate carboxy-lyase (UMP-forming), EC 4.1.1.23
   H+ + Orotidylic acid -> CO2 + UMP  (cytosol)
   Genes: 303541_._4_._peg_._97

8. GTP:uridine 5'-phosphotransferase, EC 2.7.1.48
   GTP + Uridine <-> GDP + H+ + UMP  (cytosol)
   Genes: 303541_._4_._peg_._735

9. ATP:UMP phosphotransferase, EC 2.7.4.14, 2.7.4.22, 2.7.4.4
   ATP + H+ + UMP <-> ADP + UDP  (cytosol)
   Genes: 303541_._4_._peg_._788 or 303541_._4_._peg_._125

10. ATP:uridine 5'-phosphotransferase, EC 2.7.1.48
   ATP + Uridine <-> ADP + H+ + UMP  (cytosol)
   Genes: 303541_._4_._peg_._735

11. ITP:uridine 5'-phosphotransferase, EC 2.7.1.48
   ITP + Uridine <-> H+ + IDP + UMP  (cytosol)
   Genes: 303541_._4_._peg_._735

12. ITP:cytidine 5'-phosphotransferase, EC 2.7.1.48
   ITP + Cytidine <-> CMP + H+ + IDP  (cytosol)
   Genes: 303541_._4_._peg_._363

13. (S)-Dihydroorotate amidohydrolase, EC 3.5.2.3
   H2O + S-Dihydroorotate <-> H+ + N-Carbamoyl-L-aspartate  (cytosol)
   Genes: 303541_._4_._peg_._101

14. GTP:cytidine 5'-phosphotransferase, EC 2.7.1.-, 2.7.1.48
   GTP + Cytidine <-> GDP + CMP + H+  (cytosol)
   Genes: 303541_._4_._peg_._735

15. 2',3'-Cyclic CMP 3'-nucleotidohydrolase, EC 3.1.4.16
   H2O + 2',3'-Cyclic CMP -> H+ + 3'-CMP  (cytosol)
   Genes: 303541_._4_._peg_._378

16. 2',3'-Cyclic UMP 3'-nucleotidohydrolase, EC 3.1.4.16
   H2O + 2',3'-Cyclic UMP -> H+ + 3'-UMP  (cytosol)
   Genes: 303541_._4_._peg_._378

17. UTP:L-glutamine amido-ligase (ADP-forming), EC 6.3.4.2
   H2O + ATP + L-Glutamine + UTP -> ADP + Phosphate + L-Glutamate + CTP + 2 H+  (cytosol)
   Genes: 303541_._4_._peg_._875

18. UTP:ammonia ligase(ADP-forming), EC 6.3.4.2
   ATP + NH3 + UTP <-> ADP + Phosphate + CTP + 2 H+  (cytosol)
   Genes: 303541_._4_._peg_._875

19. 2'-Deoxyuridine 5'-triphosphate:oxydized-thioredoxin 2'-oxidoreductase, EC 1.17.4.2
   CTP + trdrd -> H2O + dCTP + trdox  (cytosol)

20. NADPH:oxidized-thioredoxin oxidoreductase, EC 1.6.4.5, 1.8.1.9
   NADPH + H+ + trdox <-> NADP + trdrd  (cytosol)
   Genes: 303541_._4_._peg_._1577 or 303541_._4_._peg_._586

21. hydrogen-carbonate:L-glutamine amido-ligase (ADP-forming, carbamate-phosphorylating), EC 6.3.5.5
   H2O + 2 ATP + L-Glutamine + H2CO3 -> 2 ADP + Phosphate + L-Glutamate + 2 H+ + Carbamoylphosphate  (cytosol)
   Genes: (303541_._4_._peg_._102 or 303541_._4_._peg_._327) and (303541_._4_._peg_._103 or 303541_._4_._peg_._328)

22. Carbamoyl-phosphate:L-aspartate carbamoyltransferase, EC 2.1.3.2
   L-Aspartate + Carbamoylphosphate -> Phosphate + H+ + N-Carbamoyl-L-aspartate  (cytosol)
   Genes: 303541_._4_._peg_._100 or 303541_._4_._peg_._570

23. ATP:cytidine 5'-phosphotransferase, EC 2.7.1.-, 2.7.1.213, 2.7.1.48
   ATP + Cytidine <-> ADP + CMP + H+  (cytosol)
   Genes: 303541_._4_._peg_._735

24. UTP:cytidine 5'-phosphotransferase, EC 2.7.1.48
   UTP + Cytidine <-> UDP + CMP + H+  (cytosol)
   Genes: 303541_._4_._peg_._735

25. ATP:thymidine 5'-phosphotransferase, EC 2.7.1.21
   ATP + Thymidine <-> ADP + H+ + dTMP  (cytosol)
   Genes: 303541_._4_._peg_._474

26. ATP:dTMP phosphotransferase, EC 2.7.4.12, 2.7.4.13, 2.7.4.9
   ATP + H+ + dTMP <-> ADP + dTDP  (cytosol)
   Genes: 303541_._4_._peg_._1408

27. Deoxycytidine aminohydrolase, EC 3.5.4.14, 3.5.4.5
   H2O + H+ + Deoxycytidine -> NH3 + Deoxyuridine  (cytosol)
   Genes: 303541_._4_._peg_._117

28. Cytidine aminohydrolase, EC 3.5.4.5
   H2O + H+ + Cytidine -> NH3 + Uridine  (cytosol)
   Genes: 303541_._4_._peg_._117

29. Uridine:phosphate alpha-D-ribosyltransferase, EC 2.4.2.2, 2.4.2.3
   Phosphate + Uridine <-> Uracil + Ribose 1-phosphate  (cytosol)
   Genes: 303541_._4_._peg_._162

30. uracil hydro-lyase (adding D-ribose 5-phosphate;pseudouridine-5'-phosphate-forming), EC 3.2.-.-, 4.2.1.70
   Uracil + ribose-5-phosphate -> H2O + Pseudouridine 5'-phosphate  (cytosol)
   Genes: 303541_._4_._peg_._326 and 303541_._4_._peg_._368

31. UMP:diphosphate phospho-alpha-D-ribosyltransferase, EC 2.4.2.9
   Uracil + PRPP -> PPi + H+ + UMP  (cytosol)
   Genes: 303541_._4_._peg_._470 and 303541_._4_._peg_._99

32. dUTP nucleotidohydrolase, EC 3.6.1.19, 3.6.1.23
   H2O + dUTP -> PPi + 2 H+ + dUMP  (cytosol)
   Genes: 303541_._4_._peg_._1436

Subsystem: Pyrimidine metabolism